One subsystem of Pseudomonas_aeruginosa_W91453_SEED_model (liaochen1988/Source_code_for_Pseudomonas_Metabolomics_Paper), a genome-scale metabolic model of Pseudomonas aeruginosa: 12 reactions and 12 genes.
The model file names no subsystems; reactions are grouped by the subsystem or pathway that their identifiers have in BiGG, VMH, KEGG or MetaCyc, so a group may be only a fragment of its pathway.

- L-3-Aminobutyryl-CoA <-> NH3 + H+ + Crotonyl-CoA in the cytosol_0. L-3-Aminobutyryl-CoA ammonia-lyase (EC 4.3.1.14), encoded by fig|287.6639.peg.1743.
- NADH + H+ + Crotonyl-CoA -> NAD + Butyryl-CoA in the cytosol_0. Butanoyl-CoA:(acceptor) 2,3-oxidoreductase (EC 1.3.1.44, 1.3.8.1), encoded by fig|287.6639.peg.3023 or fig|287.6639.peg.3266.
- 2-Oxo-6-aminocaproate -> H2O + H+ + delta1-Piperideine-2-carboxylate in the cytosol_0. 6-Amino-2-oxohexanoate cyclation, encoded by unknown gene.
- O2 + L-Pipecolate -> H2O2 + H+ + delta1-Piperideine-6-L-carboxylate in the cytosol_0. L-Pipecolate:oxygen 1,6-oxidoreductase (EC 1.5.3.7), encoded by fig|287.6639.peg.4692.
- S-Adenosyl-L-methionine + Protein lysine <-> S-Adenosyl-homocysteine + H+ + Protein N6-methyl-L-lysine in the cytosol_0. rxn06515 (EC 2.1.1.43, 2.1.1.59, 2.1.1.60), encoded by fig|287.6639.peg.1943.
- S-Adenosyl-L-methionine + Protein N6,N6-dimethyl-L-lysine <-> S-Adenosyl-homocysteine + Protein N6,N6,N6-trimethyl-L-lysine in the cytosol_0. S-Adenosyl-L-methionine:cytochrome-c-L-lysine N6-methyltransferase (EC 2.1.1.43, 2.1.1.59, 2.1.1.60), encoded by fig|287.6639.peg.1943.
- S-Adenosyl-L-methionine + Protein N6-methyl-L-lysine <-> S-Adenosyl-homocysteine + H+ + Protein N6,N6-dimethyl-L-lysine in the cytosol_0. S-Adenosyl-L-methionine:cytochrome-c-L-lysine N6-methyltransferase (EC 2.1.1.43, 2.1.1.59, 2.1.1.60), encoded by fig|287.6639.peg.1943.
- H2O + 5-Aminopentanamide -> NH3 + 5-Aminopentanoate in the cytosol_0. 5-Aminopentanamide amidohydrolase (EC 3.5.1.30), encoded by fig|287.6639.peg.1514 or fig|287.6639.peg.1514.
- H2O + NADP + Lysopine <-> NADPH + Pyruvate + L-Lysine + H+ in the cytosol_0. N2 D 1 carboxylethyl L lysine NADP oxidoreductase L lysine forming (EC 1.5.1.16), encoded by fig|287.6639.peg.428.
- L-Lysine + H+ -> CO2 + Cadaverine in the cytosol_0. L lysine carboxy lyase cadaverine forming (EC 4.1.1.18), encoded by fig|287.6639.peg.3870.
- L-Lysine <-> D-Lysine in the cytosol_0. lysine racemase (EC 5.1.1.5, 5.1.1.9), encoded by fig|287.6639.peg.2095 or fig|287.6639.peg.3961 or fig|287.6639.peg.6393.
- D-Lysine <-> 2,5-Diaminohexanoate in the cytosol_0. D-2,6-Diaminohexanoic acid 5,6-aminomutase (EC 5.4.3.4), encoded by fig|287.6639.peg.1090.

Genes: fig|287.6639.peg.3870, fig|287.6639.peg.1743, fig|287.6639.peg.4692, fig|287.6639.peg.3023, fig|287.6639.peg.3266, fig|287.6639.peg.1943, fig|287.6639.peg.1514, fig|287.6639.peg.1090, fig|287.6639.peg.2095, fig|287.6639.peg.3961, fig|287.6639.peg.6393, fig|287.6639.peg.428

Subsystem: Lysine degradation